Sphingolipid metabolism in an organism or community that the file does not name
Subsystem of iRC1080-Chapman3 (JamesOrr270/computational_approaches_to_biology), a genome-scale metabolic model of an organism or community that the file does not name. It holds 10 reactions and 8 genes.

1. serine C-palmitoyltransferase, EC 2.3.1.50
   H+ + Palmitoyl-CoA (n-C16:0CoA) + L-Serine → 3-Dehydrosphinganine + CO2 + CoA  (cytosol)
   Genes: CRv4_Au5.s1.g2199.t1 and CRv4_Au5.s83.g15188.t1

2. 3-dehydrosphinganine reductase, EC 1.1.1.102
   3-Dehydrosphinganine + H+ + NADPH → NADP+ + Sphinganine  (cytosol)
   Genes: CRv4_Au5.s17.g7096.t1

3. sphinganine oxygen oxidoreductase (NADPH, 4-hydroxylating), EC 1.14.13.169
   H+ + NADPH + O2 + Sphinganine → H2O + NADP+ + Phytosphingosine  (cytosol)
   Genes: CRv4_Au5.s2.g8869.t1

4. sphinganine oxidoreductase, EC 1.3.99.-
   FAD + Sphinganine ⇌ FADH2 + Sphingosine  (cytosol)
   Genes: CRv4_Au5.s12.g3635.t1 or CRv4_Au5.s17.g7462.t1

5. sphingosine kinase
   ATP + Sphingosine → ADP + H+ + Sphingosine 1-phosphate  (cytosol)
   Genes: CRv4_Au5.s12.g3675.t1

6. sphingosine 1-phosphate phosphatase, EC 3.1.3.4
   H2O + Sphingosine 1-phosphate → Phosphate + Sphingosine  (cytosol)

7. sphingosine 1-phosphate aldolase
   Sphingosine 1-phosphate → Ethanolamine phosphate + Hexadecenal  (cytosol)
   Genes: CRv4_Au5.s3.g10256.t1

8. sphinganine kinase, EC 2.7.1.91
   ATP + Sphinganine → ADP + H+ + Sphinganine 1-phosphate  (cytosol)
   Genes: CRv4_Au5.s12.g3675.t1

9. sphinganine 1-phosphate phosphatase, EC 3.1.3, 3.1.3.-, 3.1.3.4
   H2O + Sphinganine 1-phosphate → Phosphate + Sphinganine  (cytosol)

10. sphinganine 1-phosphate aldolase
   Sphinganine 1-phosphate → Ethanolamine phosphate + Hexadecanal  (cytosol)
   Genes: CRv4_Au5.s3.g10256.t1